Photorhabdus luminescens subsp. laumondii TTO1 SEED model (ModelSEED/ProjectNotebooks): Glycerolipid and Glycerophospholipid Metabolism in Bacteria
Organism: Photorhabdus laumondii subsp. laumondii TTO1
3 reactions and 4 genes.

- NAD + Glycerol <=> NADH + H+ + D-Glyceraldehyde in the cytosol. Glycerol:NAD+ oxidoreductase (EC 1.1.1.1), encoded by (peg.2356) or (peg.3887).
- H2O + NAD + D-Glyceraldehyde <=> NADH + 2 H+ + Glycerate in the cytosol. D-Glyceraldehyde:NAD+ oxidoreductase (EC 1.2.1.3), encoded by peg.135.
- ATP + Glycerate <=> ADP + 3-Phosphoglycerate in the cytosol. ATP:(R)-glycerate 3-phosphotransferase (EC 2.7.1.31), encoded by peg.3915.

Genes: peg.3915, peg.135, peg.2356, peg.3887